1262993.0 (lanl/friendlyNets): Glyoxylate and dicarboxylate metabolism
Organism: Firmicutes bacterium CAG:791
4 reactions and 6 genes.
The model file names no subsystems; reactions are grouped by the subsystem or pathway that their identifiers have in BiGG, VMH, KEGG or MetaCyc, so a group may be only a fragment of its pathway.

reaction | equation | compartment | EC | gene rule | PMID
rxn02168_c0: (3R)-3-Hydroxybutanoyl-CoA hydro-lyase | (R)-3-Hydroxybutanoyl-CoA <=> Crotonyl-CoA + H2O | cytosol | 4.2.1.55 | CCX67072.1 | -
rxn00245_c0: (R,R)-tartrate hydro-lyase (oxaloacetate-forming) | Tartrate => H2O + Oxaloacetate | cytosol | 4.2.1.32 | CCX64513.1 or CCX64514.1 | -
rxn00328_c0: 4-hydroxy-2-oxoglutarate glyoxylate-lyase (pyruvate-forming) | 4-Hydroxy-2-oxoglutarate <=> Glyoxalate + Pyruvate | cytosol | 4.1.3.16, 4.1.3.42 | CCX65858.1 and CCX65858.1 | -
rxn00980_c0: 2-Phosphoglycolate phosphohydrolase | 2-Phosphoglycolate + H2O => Glycolate + Phosphate | cytosol | 3.1.3.18 | CCX65082.1 or CCX63846.1 | -

Genes: CCX67072.1, CCX64513.1, CCX64514.1, CCX65858.1, CCX65082.1, CCX63846.1